Folate biosynthesis in an organism or community that the file does not name
Subsystem of SRR9222068.asm1 (Gibbons-Lab/2021_microbiome_course_data), a genome-scale metabolic model of an organism or community that the file does not name. It holds 7 reactions and 5 genes.
The model file names no subsystems; reactions are grouped by the subsystem or pathway that their identifiers have in BiGG, VMH, KEGG or MetaCyc, so a group may be only a fragment of its pathway.

1. DACL
   4-aminobenzoate-glutamate + H2O + H+ <-> 4-Aminobenzoate + D-Glutamate  (cytosol)

2. Dihydropteroate synthase
   2 Amino 4 hydroxy 6 hydroxymethyl 7 8 dihydropteridine + 4-Aminobenzoate -> Dihydropteroate + H2O  (cytosol)
   Genes: k79_53_26

3. Dihydrofolate:NAD+ oxidoreductase, EC 1.5.1.3
   Folate + H+ + NADH -> 7,8-Dihydrofolate + NAD+  (cytosol)
   Genes: k79_140_73 or k79_140_74

4. Dihydroneopterin aldolase
   Dihydroneopterin -> 2 Amino 4 hydroxy 6 hydroxymethyl 7 8 dihydropteridine + Glycolaldehyde  (cytosol)
   Genes: k79_53_27 or k79_53_28

5. PABB, EC 2.6.1.85
   Chorismate + Ammonium -> 4-amino-4-deoxychorismate + H2O  (cytosol)

6. 5,6,7,8-Tetrahydrofolate:NAD+ oxidoreductase, EC 1.5.1.3
   Folate + 2 H+ + 2 NADH -> 2 NAD+ + 5,6,7,8-Tetrahydrofolate  (cytosol)
   Genes: k79_140_73 or k79_140_74

7. 5,6,7,8-Tetrahydrofolate:NADP+ oxidoreductase, EC 1.5.1.3
   Folate + 2 H+ + 2 NADPH -> 2 NADP+ + 5,6,7,8-Tetrahydrofolate  (cytosol)
   Genes: k79_140_73 or k79_140_74